Glycerolipid metabolism - Lactobacillus amylovorus GRL1118
KEGG pathway lay00561
Organism: Lactobacillus amylovorus GRL1118 (Prokaryotes > Bacteria > Bacilli > Lactobacillus)
Genes are placed on KEGG's reference pathway by orthology. The organism may not use every step.
Class: Metabolism > Lipid metabolism

Reactions
1-Acyl-sn-glycerol 3-phosphate => Phosphatidate. Phosphatidate + CoA <=> 1-Acyl-sn-glycerol 3-phosphate + Acyl-CoA (R02241, EC 2.3.1.51). Catalysed by 1-acyl-sn-glycerol-3-phosphate acyltransferase: LAB52_06510.
Glycerol => sn-Glycerol 3-phosphate. ATP + Glycerol <=> ADP + sn-Glycerol 3-phosphate (R00847, EC 2.7.1.30). Catalysed by glycerol kinase: LAB52_09240.
Acyl phosphate + sn-Glycerol 3-phosphate => 1-Acyl-sn-glycerol 3-phosphate. Acyl phosphate + sn-Glycerol 3-phosphate <=> 1-Acyl-sn-glycerol 3-phosphate + Orthophosphate (R12241, EC 2.3.1.275). Catalysed by acyl phosphate:glycerol-3-phosphate acyltransferase: LAB52_05675, LAB52_00980.
1,2-Diacyl-sn-glycerol => Phosphatidate. ATP + 1,2-Diacyl-sn-glycerol <=> ADP + Phosphatidate (R02240, EC 2.7.1.107). Catalysed by diacylglycerol kinase (ATP): LAB52_02725.
Diglucosyldiacylglycerol => Glycerophosphoglycoglycerolipid. Phosphatidylglycerol + Diglucosyldiacylglycerol <=> 1,2-Diacyl-sn-glycerol + Glycerophosphoglycoglycerolipid (R05081, EC 2.7.8.20). Catalysed by lipoteichoic acid synthase: LAB52_02190, LAB52_03760.
Digalactosyl-diacylglycerol => 1,2-Diacyl-3-beta-D-galactosyl-sn-glycerol. Digalactosyl-diacylglycerol + H2O <=> 1,2-Diacyl-3-beta-D-galactosyl-sn-glycerol + D-Galactose (R04470, EC 3.2.1.22). Catalysed by alpha-galactosidase: LAB52_07415.
1,2-Diacyl-sn-glycerol => 1,2-Diacyl-3-alpha-D-glucosyl-sn-glycerol. UDP-glucose + 1,2-Diacyl-sn-glycerol <=> UDP + 1,2-Diacyl-3-alpha-D-glucosyl-sn-glycerol (R10850, EC 2.4.1.337). Catalysed by 1,2-diacylglycerol 3-alpha-glucosyltransferase: LAB52_02175, LAB52_05070.
alpha-Kojibiosyldiacylglycerol => Glycerophosphoglycoglycerolipid. Phosphatidylglycerol + alpha-Kojibiosyldiacylglycerol <=> 1,2-Diacyl-sn-glycerol + Glycerophosphoglycoglycerolipid (R10849, EC 2.7.8.20). Catalysed by lipoteichoic acid synthase: LAB52_02190, LAB52_03760.
Glycerone => Glycerone phosphate. Phosphoenolpyruvate + Glycerone <=> Pyruvate + Glycerone phosphate (R01012, EC 2.7.1.121). Catalysed by phosphoenolpyruvate---glycerone phosphotransferase subunit DhaK: LAB52_02305; phosphoenolpyruvate---glycerone phosphotransferase subunit DhaL: LAB52_02310; phosphoenolpyruvate---glycerone phosphotransferase subunit DhaM: LAB52_02315.
D-Glycerate => 2-Phospho-D-glycerate. D-Glycerate + ATP <=> 2-Phospho-D-glycerate + ADP (R08572, EC 2.7.1.165). Catalysed by glycerate 2-kinase: LAB52_03560.
Acyl-[acyl-carrier protein] => Acyl phosphate. Acyl-[acyl-carrier protein] + Orthophosphate <=> Acyl phosphate + Acyl-carrier protein (R12240, EC 2.3.1.274). Catalysed by phosphate acyltransferase: LAB52_06740.
